AGORA2 Acinetobacter baumannii Naval 2, a genome-scale metabolic model of Acinetobacter baumannii Naval 2: subsystems with one or two reactions

Polycyclic aromatic hydrocarbon degradation
- 1-Hydroxy-2-naphthoate + 2 H+ + NADH + O2 => 1,2-Naphthalenediol + CO2 + H2O + NAD+ in the cytosol. Salicylate hydroxylase (EC 1.14.13.1), encoded by ACINNAV2_RS06000.
- H+ + NADH + O2 + Salicylic acid, o-Hydroxybenzoic acid => Catechol + CO2 + H2O + NAD+ in the cytosol. salicylate,NADH:oxygen oxidoreductase (1-hydroxylating, decarboxylating) (EC 1.14.13.1), encoded by ACINNAV2_RS06000.

Carbon fixation pathways in prokaryotes
- 3-hydroxypropanoyl-CoA(4-) <=> H2O + acryloyl-CoA(4-) in the cytosol. 3-Hydroxypropionyl-CoA hydro-lyase, encoded by ACINNAV2_RS20645 or ACINNAV2_RS14020 or ACINNAV2_RS10905 or ACINNAV2_RS14675 or ACINNAV2_RS09730 or ACINNAV2_RS08735.

Aminobenzoate degradation
- 4-nitrophenyl phosphate(2-) + H2O => H+ + phosphate + 4-Hydroxynitrobenzene, p-Nitrophenol in the cytosol. 4-Nitrophenyl phosphate phosphohydrolase (EC 3.1.3.1, 3.1.3.2, 3.1.3.41), encoded by ACINNAV2_RS13245.

Phosphonate and phosphinate metabolism
- (2-Aminoethyl)phosphonate + Pyruvate => L-alanine + Phosphonoacetaldehyde in the cytosol. 2 aminoethylphosphonate pyruvate transaminase (EC 2.6.1.37), encoded by ACINNAV2_RS10935.

Ascorbate and aldarate metabolism
- L-Arabinonate <=> 2-Dehydro-3-deoxy-L-pentonate + H2O in the cytosol. L-Arabinonate hydro-lyase (EC 4.2.1.25), encoded by ACINNAV2_RS22570.

Nucleotide sugar metabolism
- dTTP + D-Glucose 1-phosphate + H+ => dTDP-glucose(2-) + Diphosphate in the cytosol. Glucose-1-Phosphate Thymidylyltransferase (EC 2.7.7.24), no gene assigned.
- dTDP-glucose(2-) => dTDP-4-dehydro-6-deoxy-alpha-D-glucose(2-) + H2O in the cytosol. DTDPglucose 4, 6-Dehydratase (EC 4.2.1.46), no gene assigned.

Galactose metabolism
- D-Glucose 1-phosphate + H+ + UTP <=> Diphosphate + UDPglucose in the cytosol. UTP-Glucose-1-Phosphate Uridylyltransferase (EC 2.7.7.9), encoded by ACINNAV2_RS20830.
- UDPglucose <=> UDP-D-galactose(2-) in the cytosol. UDPglucose 4-Epimerase (EC 5.1.3.2), encoded by ACINNAV2_RS20815 or ACINNAV2_RS24445.

tRNA Charging
- L-Glutamyl-tRNA(Glu) + H+ + NADPH => L-Glutamate 1-semialdehyde + NADP+ + tRNA (Glu) in the cytosol. glutamyl-tRNA reductase (EC 1.2.1.70), encoded by ACINNAV2_RS16775.
- ATP + L-glutamate + tRNA (Glu) => AMP + L-Glutamyl-tRNA(Glu) + Diphosphate in the cytosol. Glutamyl-tRNA synthetase (EC 6.1.1.17), encoded by ACINNAV2_RS10245.

Miscellaneous
- CO2 + H2O <=> H+ + Bicarbonate in the cytosol. Carboxylic Acid Dissociation (EC 4.2.1.1), encoded by ACINNAV2_RS10140 or ACINNAV2_RS14470.

Biosynthesis of siderophore group nonribosomal peptides
- H2O + Isochorismate => 2,3-Dihydro-2,3-dihydroxybenzoate + Pyruvate in the cytosol. isochorismatase (EC 3.3.2.1), encoded by ACINNAV2_RS05770.

Transport, extracellular
- H+ + Indolepyruvate <=> CO2 + indol-3-ylacetaldehyde in the cytosol. Indole-3-pyruvate decarboxylase (EC 4.1.1.43, 4.1.1.74), encoded by ACINNAV2_RS09205.

Aminophosphonate metabolism
- H2O + Phosphonoacetaldehyde => Acetaldehyde + phosphate in the cytosol. phosphonoacetaldehyde hydrolase (EC 3.11.1.1), encoded by ACINNAV2_RS10930.

Oxidative phosphorylation
- H2O + Diphosphate => H+ + 2 phosphate in the cytosol. Inorganic Diphosphatase (EC 3.6.1.1), encoded by ACINNAV2_RS10430.